AGORA2 Bacillus cereus K 5975c: Aminobenzoate degradation
Organism: Bacillus cereus K 5975c
6 reactions and 16 genes.

- 4-hydroxybenzoate + H+ ⇌ CO2 + Phenol in the cytosol. 4 hydroxybenzoate carboxy lyase phenol forming, encoded by IGY_RS06025.
- Aryl dialkyl phosphate + H2O ⇌ Dialkyl phosphate + H+ + Phenol in the cytosol. Aryl dialkyl phosphate hydrolase, encoded by IGY_RS20985 or WP_000687386.1.
- 4-nitrophenyl phosphate(2-) + H2O → H+ + phosphate + 4-Hydroxynitrobenzene, p-Nitrophenol in the cytosol. 4-Nitrophenyl phosphate phosphohydrolase (EC 3.1.3.1, 3.1.3.2, 3.1.3.41), encoded by WP_000935908.1 or WP_000714908.1 or WP_000434870.1 or WP_000435017.1 or IGY_RS05985 or WP_000454763.1 or WP_000347517.1 or IGY_RS13005 or WP_000422376.1 or WP_000187492.1.
- Benzamide + H2O → benzoate + Ammonium in the cytosol. Acylamide aminohydrolase (EC 3.5.1.4), encoded by IGY_RS07510.
- Digallate + H2O ⇌ 2 Gallate + H+ in the cytosol. Digallate acylhydrolase, encoded by WP_016077458.1.
- H2O + (R)-Mandelamide ⇌ Ammonium + (R)-Mandelate in the cytosol. mandelamide hydrolase, encoded by WP_000858071.1.